A KEGG organism pathway
Organism: Escherichia coli O152:H28 SE11 (commensal) (Prokaryotes > Bacteria > Enterobacteria > Escherichia)
The steps and any description are KEGG's general ones. This genome's genes are matched to them by orthology.

## Genes
* ECSE_2168: flagellar hook-basal body complex protein FliE [K02408]
* ECSE_2169: flagellar hook-basal body MS ring protein FliF [K02409]
* ECSE_2170: flagellar motor switch protein FliG [K02410]
* ECSE_2171: flagellar assembly protein FliH [K02411]
* ECSE_2172: flagellum-specific ATP synthase [K02412; EC 7.4.2.8]
* ECSE_2173: flagellar protein FliJ [K02413]
* ECSE_2174: flagellar hook-length control protein [K02414]
* ECSE_2175: flagellar protein FliL [K02415]
* ECSE_2176: flagellar motor switch protein FliM [K02416]
* ECSE_2177: flagellar motor switch protein FliN [K02417]
* ECSE_2178: flagellar protein FliO [K02418]
* ECSE_2179: flagellar biosynthetic protein FliP [K02419]
* ECSE_2180: flagellar biosynthetic protein FliQ [K02420]
* ECSE_2181: flagellar biosynthetic protein FliR [K02421]
* ECSE_2113: flagellar protein FlhE [K03516]
* ECSE_0252: flagellar biosynthetic protein [K02400]
* ECSE_2114: flagellar protein FlhA [K02400]
* ECSE_2115: flagellar protein FlhB [K02401]
* ECSE_1135: flagellar basal body P-ring protein FlgA precursor [K02386]
* ECSE_1136: flagellar basal-body rod protein FlgB [K02387]
* ECSE_1137: flagellar basal-body rod protein FlgC [K02388]
* ECSE_1138: flagellar hook formation protein FlgD [K02389]
* ECSE_1139: flagellar hook protein FlgE [K02390]
* ECSE_1140: flagellar basal-body rod protein FlgF [K02391]
* ECSE_1141: flagellar basal-body rod protein FlgG [K02392]
* ECSE_1142: flagellar basal-body L-ring protein FlgH [K02393]
* ECSE_1143: flagellar basal-body P-ring protein FlgI [K02394]
* ECSE_1144: flagellar basal-body protein FlgJ [K02395]
* ECSE_1145: flagellar hook-filament junction protein 1 FlgK [K02396]
* ECSE_1146: flagellar hook-filament junction protein 3 FlgL [K02397]
* ECSE_2154: flagellar protein FliC [K02406]
* ECSE_2155: flagellar protein FliD [K02407]
* ECSE_2156: flagellar protein FliS [K02422]
* ECSE_2157: flagellar protein FliT [K02423]
* ECSE_2125: proton conductor component of motor [K02556]
* ECSE_0251: putative motility protein [K02557]
* ECSE_2124: chemotaxis protein MotB [K02557]
* ECSE_1134: negative regulator of flagellin synthesis [K02398]
* ECSE_1133: flagella synthesis protein FlgN [K02399]
* ECSE_2151: cystine-binding periplasmic protein precursor [K02424]
* ECSE_2152: conserved hypothetical protein [K02425]
* ECSE_3349: RNA polymerase sigma factor RpoD [K03086]
* ECSE_2127: transcriptional activator [K02403]
* ECSE_2126: transcriptional activator [K02402]
* ECSE_3486: RNA polymerase sigma-54 factor [K03092]
* ECSE_2153: RNA polymerase sigma factor for flagellar operon [K02405]

The pathway described above: Flagellar assembly - Escherichia coli O152:H28 SE11 (commensal)
KEGG pathway ecy02040
Class: Cellular Processes > Cell motility
